Pseudomonas_fluorescens_SBW25_SEED_model (auz107/DS_Lab): Inositol phosphate metabolism
Organism: Pseudomonas fluorescens
5 reactions and 4 genes.
The model file names no subsystems; reactions are grouped by the subsystem or pathway that their identifiers have in BiGG, VMH, KEGG or MetaCyc, so a group may be only a fragment of its pathway.

1. myo-Inositol 4-phosphate phosphahydrolase (rxn00882_c0), EC 3.1.3.25
   Inositol 4-phosphate + H2O => L-Inositol + H+ + Phosphate  (cytosol_0)
   Genes: kb|g.392.peg.4693

2. 2,4,6/3,5-Pentahydroxycyclohexanone hydro-lyase (rxn02007_c0), EC 4.2.1.44
   2-Inosose => DKDI + H2O  (cytosol_0)
   Genes: kb|g.392.peg.1141

3. rxn12147 (rxn12147_c0), EC 3.7.1.-, 3.7.1.22
   DKDI + H2O => 5-Deoxy glucuronic acid + H+  (cytosol_0)
   Genes: kb|g.392.peg.1010

4. rxn12146 (rxn12146_c0), EC 5.3.1.-
   5-Deoxy glucuronic acid <=> DKH  (cytosol_0)
   Genes: kb|g.392.peg.1259

5. myo-Inositol 1-phosphate phosphahydrolase (rxn00881_c0), EC 3.1.3.25
   H2O + Inositol 1-phosphate => L-Inositol + H+ + Phosphate  (cytosol_0)
   Genes: kb|g.392.peg.4693